Caprolactam degradation in Acidovorax sp. KKS102
Subsystem of Path2Models BMID000000142105, a genome-scale metabolic model of Acidovorax sp. KKS102. It holds 4 reactions and 10 genes.
The model assigns no subsystems; reactions are grouped by the KEGG pathway of their KEGG reaction, so a group may be only a fragment of its pathway. Arrows are two-way because the pipeline did not curate directions.

reaction | equation | compartment | EC | gene rule | PMID
MNXR60329_i: (3S)-3-hydroxyacyl-CoA hydro-lyase | H2O + 2,3-didehydroadipoyl-CoA <=> 3-hydroxyadipyl-CoA | intracellular | 4.2.1.17 | C380_03410 or C380_12830 or C380_14485 or C380_19765 or C380_03360 | -
MNXR60328_i: (S)-3-hydroxyacyl-CoA:NAD+ oxidoreductase | H(+) + NADH(2-) + 3-oxoadipyl-CoA(5-) <=> 3-hydroxyadipyl-CoA + NAD(+) | intracellular | 1.1.1.157, 1.1.1.35 | C380_02825 or C380_10120 or C380_20505 or C380_03360 | -
MNXR6968_i: 6-oxohexanoate:NADP oxidoreductase | H2O + NADP(+) + 6-oxohexanoate <=> 2 H(+) + adipate(2-) + NADPH | intracellular | 1.2.1.4, 1.2.1.63 | C380_00975 | -
MNXR15422_i: epsilon-Caprolactone lactonohydrolase | H2O + hexano-6-lactone <=> H(+) + 6-hydroxyhexanoate | intracellular | 3.1.1.-, 3.1.1.17 | C380_13035 | -